EMBL GEMs Roseburia intestinalis L1 82: Cofactor and Prosthetic Group Biosynthesis
Organism: Roseburia intestinalis L1 82
82 reactions and 59 genes.
The model file names no subsystems; reactions are grouped by the subsystem or pathway that their identifiers have in BiGG, VMH, KEGG or MetaCyc, so a group may be only a fragment of its pathway.

1. 4-amino-2-methyl-5-phosphomethylpyrimidine synthetase (AMPMS2)
   5-amino-1-(5-phospho-D-ribosyl)imidazole + H2O + NAD+ -> 4-Amino-2-methyl-5-phosphomethylpyrimidine + 2 Formate + 3 H+ + NADH  (cytosol)
   Genes: WP_044999448.1

2. Phosphomethylpyrimidine kinase (PMPK), EC 2.7.4.7
   4-Amino-2-methyl-5-phosphomethylpyrimidine + ATP -> 2-Methyl-4-amino-5-hydroxymethylpyrimidine diphosphate + ADP  (cytosol)
   Genes: WP_022113243.1

3. Thiamine-phosphate diphosphorylase (TMPPP), EC 2.5.1.3
   2-Methyl-4-amino-5-hydroxymethylpyrimidine diphosphate + 4-Methyl-5-(2-phosphoethyl)-thiazole + H+ -> Diphosphate + Thiamin monophosphate  (cytosol)
   Genes: WP_006857667.1 or WP_006857875.1

4. Thiamine-phosphate kinase (TMPK), EC 2.7.4.16
   ATP + Thiamin monophosphate -> ADP + Thiamine diphosphate  (cytosol)
   Genes: WP_006856353.1

5. Aspartate 1-decarboxylase (ASP1DC), EC 4.1.1.15
   L-Aspartate + H+ -> Beta-Alanine + CO2  (cytosol)
   Genes: WP_022111768.1

6. Pantothenate synthase (PANTS), EC 6.3.2.1
   Beta-Alanine + ATP + (R)-Pantoate -> AMP + H+ + (R)-Pantothenate + Diphosphate  (cytosol)
   Genes: WP_006857729.1

7. Pantothenate kinase (PNTK), EC 2.7.1.33
   ATP + (R)-Pantothenate -> D-4'-Phosphopantothenate + ADP + H+  (cytosol)
   Genes: WP_006855338.1 or WP_006857712.1

8. Phosphopantothenate-cysteine ligase (PPNCL2), EC 6.3.2.5
   D-4'-Phosphopantothenate + CTP + L-Cysteine -> N-((R)-4-Phosphopantothenoyl)-L-cysteine + CMP + H+ + Diphosphate  (cytosol)
   Genes: WP_015559741.1

9. Phosphopantothenoylcysteine decarboxylase (PPCDC), EC 4.1.1.36
   N-((R)-4-Phosphopantothenoyl)-L-cysteine + H+ -> CO2 + Pantetheine 4'-phosphate  (cytosol)
   Genes: WP_015559741.1

10. Pantetheine-phosphate adenylyltransferase (PTPATi), EC 2.7.7.3
   ATP + H+ + Pantetheine 4'-phosphate -> Dephospho-CoA + Diphosphate  (cytosol)
   Genes: WP_006856061.1

11. Dephospho-CoA kinase (DPCOAK), EC 2.7.1.24
   ATP + Dephospho-CoA -> ADP + CoA + H+  (cytosol)

12. L-aspartate oxidase (ASPO5), EC 1.5.99
   L-Aspartate + Fumarate -> H+ + Iminoaspartate + Succinate  (cytosol)

13. Quinolinate synthase (QULNS), EC 2.5.1.72
   Dihydroxyacetone phosphate + Iminoaspartate -> 2 H2O + Phosphate + Quinolinate  (cytosol)
   Genes: WP_006856048.1

14. Nicotinate-nucleotide diphosphorylase (carboxylating) (NNDPR), EC 2.4.2.19
   2 H+ + 5-Phospho-alpha-D-ribose 1-diphosphate + Quinolinate -> CO2 + Nicotinate D-ribonucleotide + Diphosphate  (cytosol)
   Genes: WP_006856050.1

15. Biotin synthase (BTS3r), EC 2.8.1.6
   Dethiobiotin + 2 Sulfur <-> Biotin + Hydrogen sulfide  (cytosol)
   Genes: WP_006858493.1

16. 3,4-Dihydroxy-2-butanone-4-phosphate synthase (DB4PS), EC 4.1.99.12
   D-Ribulose 5-phosphate -> 3,4-dihydroxy-2-butanone 4-phosphate + Formate + H+  (cytosol)
   Genes: WP_006857204.1

17. Riboflavin synthase (RBFSa), EC 2.5.1.78
   4-(1-D-Ribitylamino)-5-aminouracil + 3,4-dihydroxy-2-butanone 4-phosphate -> 6,7-Dimethyl-8-(1-D-ribityl)lumazine + 2 H2O + Phosphate  (cytosol)
   Genes: WP_006857205.1 or (WP_006857205.1 and WP_044999012.1)

18. Riboflavin synthase (RBFSb), EC 2.5.1.9
   2 6,7-Dimethyl-8-(1-D-ribityl)lumazine -> 4-(1-D-Ribitylamino)-5-aminouracil + Riboflavin  (cytosol)
   Genes: WP_006857205.1 or (WP_006857205.1 and WP_044999012.1)

19. Riboflavin kinase (RBFK), EC 2.7.1.26
   ATP + Riboflavin -> ADP + FMN + H+  (cytosol)
   Genes: WP_006858057.1

20. FMN adenylyltransferase (FMNAT), EC 2.7.7.2
   ATP + FMN + H+ -> FAD + Diphosphate  (cytosol)
   Genes: WP_006858057.1

21. GDP diphosphokinase (GDPDPK), EC 2.7.6.5
   ATP + GDP -> AMP + H+ + Guanosine 3',5'-bis(diphosphate)  (cytosol)
   Genes: WP_044999551.1

22. Guanosine-3',5'-bis(diphosphate) 3'-diphosphatase (PPGPPDP), EC 3.1.7.2
   H2O + Guanosine 3',5'-bis(diphosphate) -> GDP + Diphosphate  (cytosol)
   Genes: WP_044999551.1

23. Glutathione oxidoreductase (GTHOr), EC 1.8.1.7
   Oxidized glutathione + H+ + NADPH <-> 2 Reduced glutathione + NADP+  (cytosol)

24. GTP cyclohydrolase I (GTPCI), EC 3.5.4.16
   GTP + H2O -> 2-Amino-4-hydroxy-6-(erythro-1,2,3-trihydroxypropyl)dihydropteridine triphosphate + Formate + H+  (cytosol)

25. Dihydroneopterin triphosphate pyrophosphatase (DNTPPA), EC 3.6.1.67
   2-Amino-4-hydroxy-6-(erythro-1,2,3-trihydroxypropyl)dihydropteridine triphosphate + H2O -> Dihydroneopterin monophosphate + H+ + Diphosphate  (cytosol)
   Genes: WP_006856936.1 or WP_006858220.1 or WP_044998935.1

26. Dihydroneopterin monophosphate dephosphorylase (DNMPPA), EC 3.6.1.-
   Dihydroneopterin monophosphate + H2O -> Dihydroneopterin + Phosphate  (cytosol)
   Genes: WP_044998935.1

27. Dihydroneopterin aldolase reversible (DHNPA2r), EC 4.1.2.25
   Dihydroneopterin <-> 6-hydroxymethyl dihydropterin + Glycolaldehyde  (cytosol)
   Genes: WP_006858099.1

28. 6-hydroxymethyl-dihydropterin pyrophosphokinase (HPPK2), EC 2.7.6.3
   6-hydroxymethyl dihydropterin + ATP -> 6-hydroxymethyl-dihydropterin pyrophosphate + AMP + H+  (cytosol)

29. Dihydropteroate synthase (DHPS2), EC 2.5.1.15
   4-Aminobenzoate + 6-hydroxymethyl-dihydropterin pyrophosphate -> Dihydropteroate + Diphosphate  (cytosol)

30. Dihydrofolate synthase (DHFS), EC 6.3.2.17
   ATP + Dihydropteroate + L-Glutamate -> ADP + 7,8-Dihydrofolate + H+ + Phosphate  (cytosol)
   Genes: WP_006858136.1

31. Dihydrofolate reductase (DHFR), EC 1.5.1.3
   7,8-Dihydrofolate + H+ + NADPH <-> NADP+ + 5,6,7,8-Tetrahydrofolate  (cytosol)
   Genes: WP_006855524.1

32. GTP cyclohydrolase II (25drapp) (GTPCII2), EC 3.5.4.25
   GTP + 3 H2O -> 2,5-Diamino-6-(ribosylamino)-4-(3H)-pyrimidinone 5'-phosphate + Formate + 2 H+ + Diphosphate  (cytosol)
   Genes: WP_006857204.1

33. Diaminohydroxyphosphoribosylaminopryrimidine deaminase (25drapp) (DHPPDA2), EC 3.5.4.26
   2,5-Diamino-6-(ribosylamino)-4-(3H)-pyrimidinone 5'-phosphate + H+ + H2O -> 5-Amino-6-(5'-phosphoribosylamino)uracil + Ammonium  (cytosol)
   Genes: WP_082241358.1

34. 5-amino-6-(5-phosphoribosylamino)uracil reductase (APRAUR), EC 1.1.1.193
   5-Amino-6-(5'-phosphoribosylamino)uracil + H+ + NADPH -> 5-Amino-6-(5'-phosphoribitylamino)uracil + NADP+  (cytosol)
   Genes: WP_082241358.1

35. Pyrimidine phosphatase (PMDPHT), EC 3.1.3.-
   5-Amino-6-(5'-phosphoribitylamino)uracil + H2O -> 4-(1-D-Ribitylamino)-5-aminouracil + Phosphate  (cytosol)

36. GTP diphosphokinase (GTPDPK), EC 2.7.6.5
   ATP + GTP -> AMP + Guanosine 3'-diphosphate 5'-triphosphate + H+  (cytosol)
   Genes: WP_006855554.1

37. Guanosine 3'-diphosphate 5'-triphosphate 3'-diphosphatase (GDPTPDP), EC 3.1.7.2
   Guanosine 3'-diphosphate 5'-triphosphate + H2O -> GTP + Diphosphate  (cytosol)
   Genes: WP_044999551.1

38. Hydroxymethylpyrimidine kinase (ATP) (HMPK1), EC 2.7.1.49
   4-Amino-5-hydroxymethyl-2-methylpyrimidine + ATP -> 4-Amino-2-methyl-5-phosphomethylpyrimidine + ADP + H+  (cytosol)
   Genes: WP_022113243.1

39. 3-methyl-2-oxobutanoate hydroxymethyltransferase (MOHMT), EC 2.1.2.11
   3-Methyl-2-oxobutanoate + H2O + 5,10-Methylenetetrahydrofolate -> 2-Dehydropantoate + 5,6,7,8-Tetrahydrofolate  (cytosol)
   Genes: WP_006857782.1

40. 2-dehydropantoate 2-reductase (DPR), EC 1.1.1.169
   2-Dehydropantoate + H+ + NADPH -> NADP+ + (R)-Pantoate  (cytosol)
   Genes: WP_006858754.1

41. NAD diphosphatase (NADDP), EC 3.6.1.9
   H2O + NAD+ -> AMP + 2 H+ + NMN  (cytosol)
   Genes: WP_006857047.1 or WP_006857645.1

42. Nicotinamide-nucleotide adenylyltransferase (NMNAT), EC 2.7.7.18
   ATP + H+ + NMN -> NAD+ + Diphosphate  (cytosol)
   Genes: WP_006856089.1

43. NAD kinase (NADK), EC 2.7.1.23
   ATP + NAD+ -> ADP + H+ + NADP+  (cytosol)
   Genes: WP_006857653.1

44. NAD synthase (nh3) (NADS1), EC 6.3.1.5
   ATP + Deamino-NAD+ + Ammonium -> AMP + H+ + NAD+ + Diphosphate  (cytosol)
   Genes: WP_015561231.1

45. Nicotinamidase (NNAM), EC 3.5.1.19
   H2O + Nicotinamide -> Nicotinate + Ammonium  (cytosol)

46. Naphthoate synthase (NPHS), EC 4.1.3.36
   O-Succinylbenzoyl-CoA -> CoA + 1,4-Dihydroxy-2-naphthoate  (cytosol)

47. 1,4-dihydroxy-2-naphthoate octaprenyltransferase (DHNAOT4), EC 2.5.1.74
   1,4-Dihydroxy-2-naphthoate + H+ + All-trans-Octaprenyl diphosphate -> 2-Demethylmenaquinol 8 + CO2 + Diphosphate  (cytosol)

48. S-adenosylmethione:2-demthylmenaquinole methyltransferase (menaquinone 8) (AMMQLT8), EC 2.1.1.163
   2-Demethylmenaquinol 8 + S-Adenosyl-L-methionine -> S-Adenosyl-L-homocysteine + H+ + Menaquinol 8  (cytosol)
   Genes: WP_082241362.1

49. Ribosylnicotinamide kinase (RNMK), EC 2.7.1.22
   ATP + N Ribosylnicotinamide C11H15N2O5 -> ADP + H+ + NMN  (cytosol)
   Genes: WP_006856444.1

50. 4-Hydroxy-L-threonine kinase (4HTHRK), EC 2.7.1
   4-Hydroxy-L-threonine + ATP -> ADP + H+ + O-Phospho-4-hydroxy-L-threonine  (cytosol)

51. 4-Hydroxy-L-threonine synthase (4HTHRS), EC 4.2.3.1
   H2O + O-Phospho-4-hydroxy-L-threonine -> 4-Hydroxy-L-threonine + Phosphate  (cytosol)
   Genes: WP_006858029.1

52. 5'-deoxyadenosine nuclosidase (5DOAN)
   5'-Deoxyadenosine + H2O -> 5'-deoxyribose + Adenine  (cytosol)

53. D-alanine transaminase (ALATA_D2)
   D-Alanine + Pyridoxal 5'-phosphate -> Pyridoxamine 5'-phosphate + Pyruvate  (cytosol)
   Genes: WP_006856449.1

54. Pyridoxamine 5'-phosphate oxidase (PYAM5PO), EC 1.4.3.5
   H2O + O2 + Pyridoxamine 5'-phosphate -> Hydrogen peroxide + Ammonium + Pyridoxal 5'-phosphate  (cytosol)
   Genes: WP_044999576.1

55. Alanine transaminase (ALATA_L2)
   L-Alanine + Pyridoxal 5'-phosphate -> Pyridoxamine 5'-phosphate + Pyruvate  (cytosol)
   Genes: WP_006856449.1

56. 1-deoxy-D-xylulose 5-phosphate synthase (DXPS), EC 2.2.1.7
   Glyceraldehyde 3-phosphate + H+ + Pyruvate -> CO2 + 1-deoxy-D-xylulose 5-phosphate  (cytosol)
   Genes: WP_082241369.1

57. 1-deoxy-D-xylulose reductoisomerase (DXPRIi), EC 1.1.1.267
   1-deoxy-D-xylulose 5-phosphate + H+ + NADPH -> 2-C-methyl-D-erythritol 4-phosphate + NADP+  (cytosol)
   Genes: WP_006858910.1

58. 2-C-methyl-D-erythritol 4-phosphate cytidylyltransferase (MEPCT), EC 2.7.7.60
   2-C-methyl-D-erythritol 4-phosphate + CTP + H+ -> 4-(cytidine 5'-diphospho)-2-C-methyl-D-erythritol + Diphosphate  (cytosol)
   Genes: WP_006856663.1 or WP_006858616.1

59. 4-(cytidine 5'-diphospho)-2-C-methyl-D-erythritol kinase (CDPMEK), EC 2.7.1.148
   4-(cytidine 5'-diphospho)-2-C-methyl-D-erythritol + ATP -> 2-phospho-4-(cytidine 5'-diphospho)-2-C-methyl-D-erythritol + ADP + H+  (cytosol)
   Genes: WP_006855868.1

60. 2-C-methyl-D-erythritol 2,4-cyclodiphosphate synthase (MECDPS), EC 4.6.1.12
   2-phospho-4-(cytidine 5'-diphospho)-2-C-methyl-D-erythritol -> 2-C-methyl-D-erythritol 2,4-cyclodiphosphate + CMP  (cytosol)
   Genes: WP_006855752.1

61. 2C-methyl-D-erythritol 2,4 cyclodiphosphate dehydratase (MECDPDH2)
   2-C-methyl-D-erythritol 2,4-cyclodiphosphate + NADH -> 1-hydroxy-2-methyl-2-(E)-butenyl 4-diphosphate + H2O + NAD+  (cytosol)
   Genes: WP_006858912.1

62. 1-hydroxy-2-methyl-2-(E)-butenyl 4-diphosphate reductase (dmpp) (DMPPS), EC 1.17.1.2
   H+ + 1-hydroxy-2-methyl-2-(E)-butenyl 4-diphosphate + NADH -> Dimethylallyl diphosphate + H2O + NAD+  (cytosol)
   Genes: WP_006858040.1 or WP_006858041.1

63. Dimethylallyltranstransferase (DMATT), EC 2.5.1.1
   Dimethylallyl diphosphate + Isopentenyl diphosphate -> Geranyl diphosphate + Diphosphate  (cytosol)
   Genes: WP_006857650.1

64. Geranyltranstransferase (GRTT), EC 2.5.1.10
   Geranyl diphosphate + Isopentenyl diphosphate -> Farnesyl diphosphate + Diphosphate  (cytosol)
   Genes: WP_006857650.1

65. Octaprenyl pyrophosphate synthase (OCTDPS), EC 2.5.1.90
   Farnesyl diphosphate + 5 Isopentenyl diphosphate -> All-trans-Octaprenyl diphosphate + 5 Diphosphate  (cytosol)

66. Undecaprenyl diphosphate synthase (UDCPDPS), EC 2.5.1, 2.5.1.31, 2.5.1.
   Farnesyl diphosphate + 8 Isopentenyl diphosphate -> 8 Diphosphate + Undecaprenyl diphosphate  (cytosol)
   Genes: WP_006858945.1

67. Isopentenyl-diphosphate D-isomerase (IPDDI), EC 5.3.3.2
   Isopentenyl diphosphate <-> Dimethylallyl diphosphate  (cytosol)
   Genes: WP_006857962.1

68. 1-hydroxy-2-methyl-2-(E)-butenyl 4-diphosphate reductase (ipdp) (IPDPS), EC 1.17.1.2
   H+ + 1-hydroxy-2-methyl-2-(E)-butenyl 4-diphosphate + NADH -> H2O + Isopentenyl diphosphate + NAD+  (cytosol)
   Genes: WP_006858040.1 or WP_006858041.1

69. Thiazole phosphate synthesis (THZPSN)
   ATP + L-Cysteine + 1-deoxy-D-xylulose 5-phosphate + L-Tyrosine -> 4-Methyl-5-(2-phosphoethyl)-thiazole + L-Alanine + AMP + CO2 + H+ + H2O + Diphosphate + 4-Hydroxy-benzyl alcohol  (cytosol)
   Genes: WP_006857665.1 or (WP_006857407.1 and WP_006857924.1)

70. Biotin synthase (BTS5)
   [2Fe-2S] iron-sulfur cluster + S-Adenosyl-L-methionine + Dethiobiotin -> [2Fe-1S] desulfurated iron-sulfur cluster + Biotin + 5'-Deoxyadenosine + H+ + L-Methionine  (cytosol)

71. ISC [2Fe-2S] regeneration (I2FE2SR)
   [2Fe-1S] desulfurated iron-sulfur cluster + IscS with bound sulfur + IscU scaffold protein -> 4 H+ + IscS sulfur acceptor protein + IscU with bound [2Fe-2S] cluster  (cytosol)
   Genes: WP_006857197.1 and WP_006857925.1

72. ISC Cysteine desulfuration (ICYSDS)
   L-Cysteine + IscS sulfur acceptor protein -> L-Alanine + IscS with bound sulfur  (cytosol)
   Genes: WP_006857925.1 or WP_006857956.1

73. ISC [2Fe-2S] Transfer (I2FE2ST)
   4 H+ + IscU with bound [2Fe-2S] cluster -> [2Fe-2S] iron-sulfur cluster + IscU scaffold protein  (cytosol)

74. Glutamate-1-semialdehyde aminotransferase (G1SAT), EC 5.4.3.8
   L-Glutamate 1-semialdehyde <-> 5-Amino-4-oxopentanoate  (cytosol)

75. Porphobilinogen synthase (PPBNGS), EC 4.2.1.24
   2 5-Amino-4-oxopentanoate -> H+ + 2 H2O + Porphobilinogen  (cytosol)

76. Hydroxymethylbilane synthase (HMBS), EC 4.3.1.8
   H2O + 4 Porphobilinogen -> Hydroxymethylbilane + 4 Ammonium  (cytosol)

77. Uroporphyrinogen-III synthase (UPP3S), EC 4.2.1.75
   Hydroxymethylbilane -> H2O + Uroporphyrinogen III  (cytosol)

78. Uroporphyrinogen methyltransferase (UPP3MT), EC 2.1.1.107
   2 S-Adenosyl-L-methionine + Uroporphyrinogen III -> 2 S-Adenosyl-L-homocysteine + Dihydrosirohydrochlorin + H+  (cytosol)
   Genes: WP_006856889.1

79. Sirohydrochlorin dehydrogenase (NAD) (SHCHD2), EC 1.3.1.76
   Dihydrosirohydrochlorin + NAD+ -> H+ + NADH + Sirohydrochlorin  (cytosol)
   Genes: WP_006856889.1

80. Sirohydrochlorin ferrochelatase (SHCHF), EC 4.99.1.4
   Fe2+ + Sirohydrochlorin -> 3 H+ + Siroheme  (cytosol)
   Genes: WP_006856889.1

81. Glutamyl-tRNA reductase (GLUTRR), EC 1.2.1.70
   L-Glutamyl-tRNA(Glu) + H+ + NADPH -> L-Glutamate 1-semialdehyde + NADP+ + TRNA (Glu)  (cytosol)

82. Glutamyl-tRNA synthetase (GLUTRS), EC 6.1.1.24
   ATP + L-Glutamate + TRNA (Glu) -> AMP + L-Glutamyl-tRNA(Glu) + Diphosphate  (cytosol)
   Genes: WP_015520425.1